Pathway: Metabolic pathways - Alistipes finegoldii (part 5 of 5)
KEGG pathway afd01100
Organism: Alistipes finegoldii (Prokaryotes > Bacteria > Bacteroidota > Alistipes)
Derived from the reference map by orthology, which does not show that the pathway is active here.

Further reactions:
  dGDP <=> dGMP. ATP + dGMP <=> ADP + dGDP (R02090, EC 2.7.4.8). Catalysed by guanylate kinase: Alfi_3277.
  dCDP <=> dCMP. ATP + dCMP <=> ADP + dCDP (R01665, EC 2.7.4.25). Catalysed by CMP/dCMP kinase: Alfi_1330.
  1,4-beta-D-Mannan <=> D-Mannose. 1,4-beta-D-Mannan + (n-1) H2O <=> n D-Mannose (R01332, EC 3.2.1.78). Catalysed by mannan endo-1,4-beta-mannosidase: Alfi_1676.
  L-Alanine <=> Pyruvate. L-Alanine + NAD+ + H2O <=> Pyruvate + Ammonia + NADH + H+ (R00396, EC 1.4.1.1). Catalysed by alanine dehydrogenase: Alfi_2802.
  L-Alanine <=> D-Alanine (R00401, EC 5.1.1.1). Catalysed by Alr-MurF fusion protein: Alfi_0326.
  Indole <=> L-Tryptophan. L-Tryptophan + H2O <=> Indole + Pyruvate + Ammonia (R00673, EC 4.1.99.1). Catalysed by tryptophanase: Alfi_0891.
  Indole <=> L-Tryptophan. L-Serine + Indole <=> L-Tryptophan + H2O (R00674, EC 4.2.1.20). Catalysed by tryptophan synthase beta chain: Alfi_3176.
  Androstenedione <=> 5alpha-Androstane-3,17-dione. 5alpha-Androstane-3,17-dione + NADP+ <=> Androstenedione + NADPH + H+ (R10242, EC 1.3.1.22). Catalysed by 3-oxo-5-alpha-steroid 4-dehydrogenase 1: Alfi_2922.
  Thymidine <=> dTMP. ATP + Thymidine <=> ADP + dTMP (R01567, EC 2.7.1.21). Catalysed by thymidine kinase: Alfi_1286.
  dTTP <=> dTMP. dTTP + H2O <=> dTMP + Diphosphate (R11323, EC 3.6.1.-). Catalysed by nucleoside triphosphate pyrophosphatase: Alfi_1614.
  Thymidine <=> dTMP. dTMP + H2O <=> Thymidine + Orthophosphate (R01569, EC 3.1.3.5). Catalysed by 5'/3'-nucleotidase: Alfi_1658; 5'-nucleotidase / UDP-sugar diphosphatase: Alfi_1132.
  Biotin <=> Biotinyl-5'-AMP. ATP + Biotin <=> Diphosphate + Biotinyl-5'-AMP (R01074, EC 6.3.4.15). Catalysed by BirA family transcriptional regulator, biotin operon repressor / biotin---[acetyl-CoA-carboxylase] ligase: Alfi_0911.
  Biotinyl-5'-AMP <=> Holo-[carboxylase]. Biotinyl-5'-AMP + Apo-[carboxylase] <=> AMP + Holo-[carboxylase] (R05145, EC 6.3.4.15). Catalysed by BirA family transcriptional regulator, biotin operon repressor / biotin---[acetyl-CoA-carboxylase] ligase: Alfi_0911.
  Urea <=> HCO3-. Urea + 2 H2O <=> HCO3- + 2 Ammonia (R13420, EC 3.5.1.5). Catalysed by urease subunit alpha: Alfi_1061; urease subunit beta: Alfi_1062; urease subunit gamma: Alfi_1063.
  Starch <=> alpha-D-Glucose. Starch + H2O <=> D-Glucose + Starch (R01790, EC 3.2.1.3). Catalysed by glucan 1,4-alpha-glucosidase: Alfi_1931.
  Starch <=> Dextrin. Starch <=> Dextrin + Maltose (R02112, EC 3.2.1.1). Catalysed by alpha-amylase: Alfi_1768, Alfi_1934; alpha-amylase: Alfi_1240.
  Maltodextrin <=> Maltose. Maltodextrin + H2O <=> Maltose (R11262, EC 3.2.1.1). Catalysed by alpha-amylase: Alfi_1768, Alfi_1934; alpha-amylase: Alfi_1240.
  Maltose <=> D-Glucose. Maltose + H2O <=> 2 D-Glucose (R00028, EC 3.2.1.20). Catalysed by alpha-glucosidase: Alfi_0419, Alfi_1079, Alfi_1673, Alfi_2092, Alfi_2463.
  Maltose <=> D-Glucose. Amylose + n D-Glucose <=> n Maltose (R05196, EC 2.4.1.25). Catalysed by 4-alpha-glucanotransferase: Alfi_1942, Alfi_2354.
  S-Adenosyl-L-homocysteine <=> S-Inosyl-L-homocysteine. S-Adenosyl-L-homocysteine + H2O <=> S-Inosyl-L-homocysteine + Ammonia (R00193, EC 3.5.4.28). Catalysed by 5-methylthioadenosine/S-adenosylhomocysteine deaminase: Alfi_0031.
  Tetrahydrobiopterin <=> 7,8-Dihydrobiopterin. Tetrahydrobiopterin + NADP+ <=> 7,8-Dihydrobiopterin + NADPH + H+ (R11765, EC 1.5.1.3). Catalysed by dihydrofolate reductase: Alfi_2098.
  O-Acetyl-L-serine <=> S-Sulfo-L-cysteine. O-Acetyl-L-serine + Thiosulfate <=> S-Sulfo-L-cysteine + Acetate (R03132, EC 2.5.1.144). Catalysed by S-sulfo-L-cysteine synthase (O-acetyl-L-serine-dependent): Alfi_2104.
  Naringenin <=> Naringenin 7-O-beta-D-glucoside. Naringenin 7-O-beta-D-glucoside + H2O <=> Naringenin + beta-D-Glucose (R13081, EC 3.2.1.21). Catalysed by beta-glucosidase: Alfi_0076, Alfi_1072, Alfi_1075, Alfi_1076, Alfi_1590, Alfi_1610, Alfi_2660.
  N-Acetylneuraminate <=> N-Acetyl-D-mannosamine. N-Acetylneuraminate <=> N-Acetyl-D-mannosamine + Pyruvate (R01811, EC 4.1.3.3). Catalysed by N-acetylneuraminate lyase: Alfi_0892.
  (S)-4-Hydroxymandelonitrile <=> Dhurrin. Dhurrin + H2O <=> (S)-4-Hydroxymandelonitrile + beta-D-Glucose (R10035, EC 3.2.1.21). Catalysed by beta-glucosidase: Alfi_0076, Alfi_1072, Alfi_1075, Alfi_1076, Alfi_1590, Alfi_1610, Alfi_2660.
  3-Dehydrosphinganine <=> Oxidized ceramide. 3-Dehydrosphinganine + Acyl-CoA <=> Oxidized ceramide + CoA (R13552, EC 2.3.1.-). Catalysed by bacterial ceramide synthase: Alfi_1989.
  Reduced FMN <=> FMN. Reduced FMN + NADP+ <=> FMN + NADPH + H+ (R05706, EC 1.5.1.38). Catalysed by FMN reductase (NADPH): Alfi_1958.
  Reduced FMN <=> Prenylated FMNH2. Dimethylallyl phosphate + Reduced FMN <=> Prenylated FMNH2 + Orthophosphate (R11225, EC 2.5.1.129). Catalysed by flavin prenyltransferase: Alfi_1664.
  L-Ribulose 5-phosphate <=> L-Ribulose. ATP + L-Ribulose <=> ADP + L-Ribulose 5-phosphate (R02439, EC 2.7.1.16). Catalysed by L-ribulokinase: Alfi_1741.
  Propanoate <=> Propanoyl phosphate. ATP + Propanoate <=> ADP + Propanoyl phosphate (R01353, EC 2.7.2.1). Catalysed by acetate kinase: Alfi_0121.
  D-Tagatose 6-phosphate <=> D-Tagatose 1,6-bisphosphate. D-Tagatose 6-phosphate + ATP <=> D-Tagatose 1,6-bisphosphate + ADP (R03236, EC 2.7.1.11). Catalysed by 6-phosphofructokinase 1: Alfi_2224; ATP-dependent phosphofructokinase / diphosphate-dependent phosphofructokinase: Alfi_2910.
  D-Tagatose 6-phosphate <=> D-Tagatose 1,6-bisphosphate. CTP + D-Tagatose 6-phosphate <=> CDP + D-Tagatose 1,6-bisphosphate (R03237, EC 2.7.1.11). Catalysed by 6-phosphofructokinase 1: Alfi_2224.
  D-Tagatose 6-phosphate <=> D-Tagatose 1,6-bisphosphate. UTP + D-Tagatose 6-phosphate <=> UDP + D-Tagatose 1,6-bisphosphate (R03238, EC 2.7.1.11). Catalysed by 6-phosphofructokinase 1: Alfi_2224.
  D-Tagatose 6-phosphate <=> D-Tagatose 1,6-bisphosphate. ITP + D-Tagatose 6-phosphate <=> IDP + D-Tagatose 1,6-bisphosphate (R03239, EC 2.7.1.11). Catalysed by 6-phosphofructokinase 1: Alfi_2224.
  myo-Inositol 4-phosphate <=> myo-Inositol. myo-Inositol 4-phosphate + H2O <=> myo-Inositol + Orthophosphate (R01186, EC 3.1.3.25). Catalysed by myo-inositol-1(or 4)-monophosphatase: Alfi_3094.
  Putrescine <=> N-Acetylputrescine. Acetyl-CoA + Putrescine <=> CoA + N-Acetylputrescine (R01154, EC 2.3.1.57). Catalysed by diamine N-acetyltransferase: Alfi_2556.
  Carboxyspermidine <=> Spermidine. Carboxyspermidine <=> Spermidine + CO2 (R09081, EC 4.1.1.96). Catalysed by carboxynorspermidine decarboxylase: Alfi_3016.
  Agmatine <=> N1-[(S)-3-amino-3-carboxypropyl]agmatine. N1-[(S)-3-amino-3-carboxypropyl]agmatine + NADP+ + H2O <=> Agmatine + L-Aspartate 4-semialdehyde + NADPH + H+ (R13291, EC 1.5.1.55). Catalysed by carboxyaminopropylagmatine dehydrogenase: Alfi_3014.
  N1-[(S)-3-amino-3-carboxypropyl]agmatine <=> N1-(3-Aminopropyl)agmatine. N1-[(S)-3-amino-3-carboxypropyl]agmatine <=> N1-(3-Aminopropyl)agmatine + CO2 (R13284, EC 4.1.1.127). Catalysed by carboxyaminopropylagmatine decarboxylase: Alfi_3016.
  3'-Phosphoadenylyl sulfate <=> Adenylyl sulfate. 3'-Phosphoadenylyl sulfate + H2O <=> Adenylyl sulfate + Orthophosphate (R00508, EC 3.1.3.7). Catalysed by 3'(2'), 5'-bisphosphate nucleotidase: Alfi_0150; bifunctional oligoribonuclease and PAP phosphatase NrnA: Alfi_1573.
  Lactose <=> alpha-D-Glucose + D-Galactose. Lactose + H2O <=> alpha-D-Glucose + D-Galactose (R01678, EC 3.2.1.23). Catalysed by beta-galactosidase: Alfi_0349, Alfi_1261, Alfi_1849, Alfi_1853, Alfi_2342, Alfi_2629.
  Raffinose <=> Sucrose. Raffinose + H2O <=> D-Galactose + Sucrose (R01103, EC 3.2.1.22). Catalysed by alpha-galactosidase: Alfi_1529.
  Melibiose <=> D-Glucose. Melibiose + H2O <=> D-Galactose + D-Glucose (R01101, EC 3.2.1.22). Catalysed by alpha-galactosidase: Alfi_1529.
  D-Gal alpha 1->6D-Gal alpha 1->6D-Glucose <=> D-Galactose. D-Gal alpha 1->6D-Gal alpha 1->6D-Glucose + H2O <=> D-Galactose + Melibiose (R05549, EC 3.2.1.22). Catalysed by alpha-galactosidase: Alfi_1529.
  Raffinose <=> Stachyose. Stachyose + H2O <=> Raffinose + D-Galactose (R03634, EC 3.2.1.22). Catalysed by alpha-galactosidase: Alfi_1529.
  sn-Glycerol 3-phosphate <=> Glycerone phosphate. sn-Glycerol 3-phosphate + NAD+ <=> Glycerone phosphate + NADH + H+ (R00842, EC 1.1.1.94). Catalysed by glycerol-3-phosphate dehydrogenase (NAD(P)+): Alfi_1978, Alfi_2421.
  sn-Glycerol 3-phosphate <=> Glycerone phosphate. sn-Glycerol 3-phosphate + NADP+ <=> Glycerone phosphate + NADPH + H+ (R00844, EC 1.1.1.94). Catalysed by glycerol-3-phosphate dehydrogenase (NAD(P)+): Alfi_1978, Alfi_2421.
  sn-Glycerol 3-phosphate <=> Glycerone phosphate. sn-Glycerol 3-phosphate + FAD <=> Glycerone phosphate + FADH2 (R00848, EC 1.1.5.3). Catalysed by glycerol-3-phosphate dehydrogenase: Alfi_2549.
  sn-Glycerol 3-phosphate <=> 1-Acyl-sn-glycerol 3-phosphate. Acyl phosphate + sn-Glycerol 3-phosphate <=> 1-Acyl-sn-glycerol 3-phosphate + Orthophosphate (R12241, EC 2.3.1.275). Catalysed by acyl phosphate:glycerol-3-phosphate acyltransferase: Alfi_2636.
  1,2-Diacyl-sn-glycerol <=> 1,2-Diacyl-3-alpha-D-glucosyl-sn-glycerol. UDP-glucose + 1,2-Diacyl-sn-glycerol <=> UDP + 1,2-Diacyl-3-alpha-D-glucosyl-sn-glycerol (R10850, EC 2.4.1.337). Catalysed by 1,2-diacylglycerol 3-alpha-glucosyltransferase: Alfi_2999.
  N-Acetyl-D-glucosamine 6-phosphate <=> N-Acetylmuramic acid 6-phosphate. (R)-Lactate + N-Acetyl-D-glucosamine 6-phosphate <=> N-Acetylmuramic acid 6-phosphate + H2O (R08555, EC 4.2.1.126). Catalysed by N-acetylmuramic acid 6-phosphate etherase: Alfi_2394.
  Taurocholate <=> Cholic acid. Taurocholate + H2O <=> Cholic acid + Taurine (R02797, EC 3.5.1.24). Catalysed by choloylglycine hydrolase: Alfi_1795.
  Glycocholate <=> Cholic acid. Glycocholate + H2O <=> Cholic acid + Glycine (R05835, EC 3.5.1.24). Catalysed by choloylglycine hydrolase: Alfi_1795.
  Lactosylceramide <=> Globotriaosylceramide. H2O + Globotriaosylceramide <=> D-Galactose + Lactosylceramide (R05961, EC 3.2.1.22). Catalysed by alpha-galactosidase: Alfi_1529.
  Globotriaosylceramide <=> Globoside. H2O + Globoside <=> N-Acetyl-D-galactosamine + Globotriaosylceramide (R05963, EC 3.2.1.52). Catalysed by hexosaminidase: Alfi_0052, Alfi_0077, Alfi_1074, Alfi_1077, Alfi_1091, Alfi_1109, Alfi_1325, Alfi_1560, Alfi_2668, Alfi_3171.
  GM3 <=> GM2. GM2 + H2O <=> GM3 + N-Acetyl-D-galactosamine (R06004, EC 3.2.1.52). Catalysed by hexosaminidase: Alfi_0052, Alfi_0077, Alfi_1074, Alfi_1077, Alfi_1091, Alfi_1109, Alfi_1325, Alfi_1560, Alfi_2668, Alfi_3171.
  Cardiolipin <=> Phosphatidylglycerol. 2 Phosphatidylglycerol <=> Cardiolipin + Glycerol (R07390, EC 2.7.8.-). Catalysed by cardiolipin synthase A/B: Alfi_1661.
  D-Glucose 6-phosphate <=> D-Glucose. ATP + D-Glucose <=> ADP + D-Glucose 6-phosphate (R00299, EC 2.7.1.2). Catalysed by glucokinase: Alfi_1268, Alfi_2566, Alfi_2667.
  D-Glucose 6-phosphate <=> D-Fructose 6-phosphate (R00771, EC 5.3.1.9). Catalysed by glucose-6-phosphate isomerase: Alfi_1977.
  Lactosylceramide <=> Glucosylceramide. Lactosylceramide + H2O <=> Glucosylceramide + D-Galactose (R03355, EC 3.2.1.23). Catalysed by beta-galactosidase: Alfi_0349, Alfi_1261, Alfi_1849, Alfi_1853, Alfi_2342, Alfi_2629.
  Lactosylceramide sulfate <=> Gangliotriaosylceramide-II3 sulfate. Gangliotriaosylceramide-II3 sulfate + H2O <=> Lactosylceramide sulfate + N-Acetyl-D-galactosamine (R12963, EC 3.2.1.52). Catalysed by hexosaminidase: Alfi_0052, Alfi_0077, Alfi_1074, Alfi_1077, Alfi_1091, Alfi_1109, Alfi_1325, Alfi_1560, Alfi_2668, Alfi_3171.
  Nitroalkane <=> Nitrite. Ethylnitronate + Oxygen + Reduced FMN <=> Acetaldehyde + Nitrite + FMN + H2O (R00025, EC 1.13.12.16). Catalysed by nitronate monooxygenase: Alfi_0040.
  L-Asparagine <=> L-Aspartate. L-Asparagine + H2O <=> L-Aspartate + Ammonia (R00485, EC 3.5.1.1). Catalysed by L-asparaginase: Alfi_1520.
  L-Asparagine <=> L-Aspartate. ATP + L-Aspartate + L-Glutamine + H2O <=> AMP + Diphosphate + L-Asparagine + L-Glutamate (R00578, EC 6.3.5.4). Catalysed by asparagine synthase (glutamine-hydrolysing): Alfi_1461.
  ITP <=> IMP. ITP + H2O <=> IMP + Diphosphate (R00720, EC 3.6.1.66). Catalysed by XTP/dITP diphosphohydrolase: Alfi_1505.
  Dolichyl phosphate D-mannose <=> GDP-mannose + Dolichyl phosphate. GDP-mannose + Dolichyl phosphate <=> GDP + Dolichyl phosphate D-mannose (R01009, EC 2.4.1.83). Catalysed by dolichol-phosphate mannosyltransferase: Alfi_2280.
  D-Ribose <=> D-Ribose 5-phosphate. ATP + D-Ribose <=> ADP + D-Ribose 5-phosphate (R01051, EC 2.7.1.15). Catalysed by ribokinase: Alfi_3284.
  Butanoylphosphate <=> Butanoyl-CoA. Butanoyl-CoA + Orthophosphate <=> CoA + Butanoylphosphate (R01174, EC 2.3.1.19). Catalysed by phosphate butyryltransferase: Alfi_0122.
  O-Acetyl-L-homoserine <=> L-Homocysteine. O-Acetyl-L-homoserine + Hydrogen sulfide <=> L-Homocysteine + Acetate (R01287, EC 2.5.1.49). Catalysed by O-acetylhomoserine (thiol)-lyase: Alfi_3249.
  2-Oxosuccinamate <=> Oxaloacetate. 2-Oxosuccinamate + H2O <=> Oxaloacetate + Ammonia (R00348, EC 3.5.1.3). Catalysed by omega-amidase: Alfi_2793.
  Acyl-[acyl-carrier protein] <=> trans-2,3-Dehydroacyl-[acyl-carrier protein]. Acyl-[acyl-carrier protein] + NADP+ <=> trans-2,3-Dehydroacyl-[acyl-carrier protein] + NADPH + H+ (R01404, EC 1.3.1.10). Catalysed by enoyl-[acyl-carrier protein] reductase I: Alfi_2059.
  D-Xylose <=> D-Xylulose (R01432, EC 5.3.1.5). Catalysed by xylose isomerase: Alfi_2654.
  Cob(I)alamin <=> Cobamide coenzyme. ATP + Cob(I)alamin <=> Triphosphate + Cobamide coenzyme (R01492, EC 2.5.1.17). Catalysed by cob(I)alamin adenosyltransferase: Alfi_2784; cob(I)alamin adenosyltransferase: Alfi_2253.
  Deoxycytidine <=> dCMP. dCMP + H2O <=> Deoxycytidine + Orthophosphate (R01664, EC 3.1.3.5). Catalysed by 5'/3'-nucleotidase: Alfi_1658; 5'-nucleotidase / UDP-sugar diphosphatase: Alfi_1132.
  Deoxycytidine <=> dCMP. ATP + Deoxycytidine <=> ADP + dCMP (R01666, EC 2.7.1.74). Catalysed by deoxyadenosine/deoxycytidine kinase: Alfi_0145.
  Butanoylphosphate <=> Butanoic acid. ATP + Butanoic acid <=> ADP + Butanoylphosphate (R01688, EC 2.7.2.7). Catalysed by butyrate kinase: Alfi_0123.
  (R)-S-Lactoylglutathione <=> (R)-Lactate. (R)-S-Lactoylglutathione + H2O <=> Glutathione + (R)-Lactate (R01736, EC 3.1.2.6). Catalysed by hydroxyacylglutathione hydrolase: Alfi_1620.
  O-Acetyl-L-homoserine <=> L-Homoserine. Acetyl-CoA + L-Homoserine <=> CoA + O-Acetyl-L-homoserine (R01776, EC 2.3.1.31). Catalysed by homoserine O-acetyltransferase/O-succinyltransferase: Alfi_3250.
  O-Acetyl-L-homoserine <=> L-Homocysteine. O-Acetyl-L-homoserine + Thiosulfate + Thioredoxin + H+ <=> L-Homocysteine + Sulfite + Thioredoxin disulfide + Acetate (R02026). Catalysed by O-acetylhomoserine (thiol)-lyase: Alfi_3249.
  D-Mannitol 1-phosphate <=> D-Fructose 6-phosphate. D-Mannitol 1-phosphate + NAD+ <=> D-Fructose 6-phosphate + NADH + H+ (R00758, EC 1.1.1.17). Catalysed by mannitol-1-phosphate 5-dehydrogenase: Alfi_3089.
  5alpha-Pregnane-3,20-dione <=> Progesterone. 5alpha-Pregnane-3,20-dione + NADP+ <=> Progesterone + NADPH + H+ (R02208, EC 1.3.1.22). Catalysed by 3-oxo-5-alpha-steroid 4-dehydrogenase 1: Alfi_2922.
  Nicotinamide-beta-riboside <=> Nicotinamide. Nicotinamide-beta-riboside + Orthophosphate <=> Nicotinamide + alpha-D-Ribose 1-phosphate (R02294, EC 2.4.2.1). Catalysed by purine-nucleoside phosphorylase: Alfi_2491.
  Nicotinamide-beta-riboside <=> Nicotinamide D-ribonucleotide. Nicotinamide D-ribonucleotide + H2O <=> Nicotinamide-beta-riboside + Orthophosphate (R02323, EC 3.1.3.5). Catalysed by 5'/3'-nucleotidase: Alfi_1658; 5'-nucleotidase / UDP-sugar diphosphatase: Alfi_1132.
  Nicotinamide D-ribonucleotide <=> NAD+. ATP + Nicotinamide D-ribonucleotide <=> Diphosphate + NAD+ (R00137, EC 2.7.7.18). Catalysed by nicotinate-nucleotide adenylyltransferase: Alfi_3278.
  Nicotinamide D-ribonucleotide <=> Nicotinate D-ribonucleotide. Nicotinamide D-ribonucleotide + H2O <=> Nicotinate D-ribonucleotide + Ammonia (R02322, EC 3.5.1.42). Catalysed by nicotinamide-nucleotide amidase: Alfi_2023.
  Deoxycytidine <=> Deoxyuridine. Deoxycytidine + H2O <=> Deoxyuridine + Ammonia (R02485, EC 3.5.4.5). Catalysed by cytidine deaminase: Alfi_1626.
  Deoxyuridine <=> dUMP. ATP + Deoxyuridine <=> ADP + dUMP (R02099, EC 2.7.1.21). Catalysed by thymidine kinase: Alfi_1286.
  Deoxyuridine <=> dUMP. dUMP + H2O <=> Deoxyuridine + Orthophosphate (R02102, EC 3.1.3.5). Catalysed by 5'/3'-nucleotidase: Alfi_1658; 5'-nucleotidase / UDP-sugar diphosphatase: Alfi_1132.
  Deoxyuridine <=> Uracil. Deoxyuridine + Orthophosphate <=> Uracil + 2-Deoxy-D-ribose 1-phosphate (R02484, EC 2.4.2.3, 2.4.2.1). Catalysed by uridine phosphorylase: Alfi_3098; purine-nucleoside phosphorylase: Alfi_2491.
  (R)-S-Lactoylglutathione <=> Methylglyoxal. (R)-S-Lactoylglutathione <=> Glutathione + Methylglyoxal (R02530, EC 4.4.1.5). Catalysed by lactoylglutathione lyase: Alfi_1973.
  Mannitol <=> D-Mannitol 1-phosphate. Protein N(pi)-phospho-L-histidine + Mannitol <=> Protein histidine + D-Mannitol 1-phosphate (R02704, EC 2.7.1.197). Catalysed by mannitol PTS system EIICBA or EIICB component: Alfi_3072.
  beta-D-Fructose 6-phosphate <=> alpha-D-Glucose 6-phosphate. alpha-D-Glucose 6-phosphate <=> beta-D-Fructose 6-phosphate (R02740, EC 5.3.1.9). Catalysed by glucose-6-phosphate isomerase: Alfi_1977.
  2-Deoxy-D-ribose 5-phosphate <=> D-Glyceraldehyde 3-phosphate. 2-Deoxy-D-ribose 5-phosphate <=> D-Glyceraldehyde 3-phosphate + Acetaldehyde (R01066, EC 4.1.2.4). Catalysed by deoxyribose-phosphate aldolase: Alfi_1252.
  2-Deoxy-D-ribose 5-phosphate <=> Deoxyribose. 2-Deoxy-D-ribose 5-phosphate + ADP <=> Deoxyribose + ATP (R02750, EC 2.7.1.15). Catalysed by ribokinase: Alfi_3284.
  3-Oxoacyl-[acyl-carrier protein] <=> (3R)-3-Hydroxyacyl-[acyl-carrier protein]. (3R)-3-Hydroxyacyl-[acyl-carrier protein] + NADP+ <=> 3-Oxoacyl-[acyl-carrier protein] + NADPH + H+ (R02767, EC 1.1.1.100). Catalysed by 3-oxoacyl-[acyl-carrier protein] reductase: Alfi_1549, Alfi_3068.
  (3R)-3-Hydroxyacyl-[acyl-carrier protein] <=> trans-2,3-Dehydroacyl-[acyl-carrier protein]. (3R)-3-Hydroxyacyl-[acyl-carrier protein] <=> trans-2,3-Dehydroacyl-[acyl-carrier protein] + H2O (R10208, EC 4.2.1.59). Catalysed by 3-hydroxyacyl-[acyl-carrier-protein] dehydratase: Alfi_1536; UDP-3-O-[3-hydroxymyristoyl] N-acetylglucosamine deacetylase / 3-hydroxyacyl-[acyl-carrier-protein] dehydratase: Alfi_0083.
  UDP-N-acetylmuramoyl-L-alanine <=> UDP-N-acetylmuramoyl-L-alanyl-D-glutamate. ATP + UDP-N-acetylmuramoyl-L-alanine + D-Glutamate <=> ADP + Orthophosphate + UDP-N-acetylmuramoyl-L-alanyl-D-glutamate (R02783, EC 6.3.2.9). Catalysed by UDP-N-acetylmuramoylalanine--D-glutamate ligase: Alfi_1442.
  UDP-N-acetylmuramoyl-L-alanyl-gamma-D-glutamyl-L-lysine <=> UDPMurNAc(oyl-L-Ala-D-gamma-Glu-L-Lys-D-Ala-D-Ala). ATP + UDP-N-acetylmuramoyl-L-alanyl-gamma-D-glutamyl-L-lysine + D-Alanyl-D-alanine <=> ADP + Orthophosphate + UDPMurNAc(oyl-L-Ala-D-gamma-Glu-L-Lys-D-Ala-D-Ala) (R04573, EC 6.3.2.10). Catalysed by Alr-MurF fusion protein: Alfi_0326; UDP-N-acetylmuramoyl-tripeptide--D-alanyl-D-alanine ligase: Alfi_2356.
  UDPMurNAc(oyl-L-Ala-D-gamma-Glu-L-Lys-D-Ala-D-Ala) <=> MurAc(oyl-L-Ala-D-gamma-Glu-L-Lys-D-Ala-D-Ala)-diphospho-undecaprenol. UDPMurNAc(oyl-L-Ala-D-gamma-Glu-L-Lys-D-Ala-D-Ala) + di-trans,poly-cis-Undecaprenyl phosphate <=> UMP + MurAc(oyl-L-Ala-D-gamma-Glu-L-Lys-D-Ala-D-Ala)-diphospho-undecaprenol (R05629, EC 2.7.8.13). Catalysed by phospho-N-acetylmuramoyl-pentapeptide-transferase: Alfi_1441.
  MurAc(oyl-L-Ala-D-gamma-Glu-L-Lys-D-Ala-D-Ala)-diphospho-undecaprenol <=> Undecaprenyl-diphospho-N-acetylmuramoyl-(N-acetylglucosamine)-L-alanyl-gamma-D-glutamyl-L-lysyl-D-alanyl-D-alanine. MurAc(oyl-L-Ala-D-gamma-Glu-L-Lys-D-Ala-D-Ala)-diphospho-undecaprenol + UDP-N-acetyl-alpha-D-glucosamine <=> Undecaprenyl-diphospho-N-acetylmuramoyl-(N-acetylglucosamine)-L-alanyl-gamma-D-glutamyl-L-lysyl-D-alanyl-D-alanine + UDP (R05662, EC 2.4.1.227). Catalysed by UDP-N-acetylglucosamine--N-acetylmuramyl-(pentapeptide) pyrophosphoryl-undecaprenol N-acetylglucosamine transferase: Alfi_1636.
  XTP <=> Xanthosine 5'-phosphate. XTP + H2O <=> Xanthosine 5'-phosphate + Diphosphate (R02720, EC 3.6.1.66). Catalysed by XTP/dITP diphosphohydrolase: Alfi_1505.
  Pantetheine <=> Pantetheine 4'-phosphate. ATP + Pantetheine <=> ADP + Pantetheine 4'-phosphate (R02971, EC 2.7.1.33). Catalysed by type III pantothenate kinase: Alfi_2382.
  UDP-N-acetylmuramoyl-L-alanine <=> UDP-N-acetylmuramate. ATP + UDP-N-acetylmuramate + L-Alanine <=> ADP + Orthophosphate + UDP-N-acetylmuramoyl-L-alanine (R03193, EC 6.3.2.8). Catalysed by UDP-N-acetylmuramate--alanine ligase: Alfi_1637.
  2-Carboxy-2,5-dihydro-5-oxofuran-2-acetate <=> 2-Oxo-2,3-dihydrofuran-5-acetate. 2-Carboxy-2,5-dihydro-5-oxofuran-2-acetate <=> 2-Oxo-2,3-dihydrofuran-5-acetate + CO2 (R03470, EC 4.1.1.44). Catalysed by 4-carboxymuconolactone decarboxylase: Alfi_3236.
  3'-AMP <=> Adenosine. 3'-AMP + H2O <=> Adenosine + Orthophosphate (R01562, EC 3.1.3.6). Catalysed by 5'/3'-nucleotidase: Alfi_1658.
  3'-UMP <=> Uridine. 3'-UMP + H2O <=> Uridine + Orthophosphate (R01877, EC 3.1.3.6). Catalysed by 5'/3'-nucleotidase: Alfi_1658.
  Carbamate <=> Carbamoyl phosphate. ATP + Carbamate <=> ADP + Carbamoyl phosphate (R01395, EC 6.3.5.5). Catalysed by carbamoyl-phosphate synthase large subunit: Alfi_2309; carbamoyl-phosphate synthase small subunit: Alfi_2308.
  D-Allose 6-phosphate <=> D-Allulose 6-phosphate (R09030, EC 5.3.1.6). Catalysed by ribose 5-phosphate isomerase B: Alfi_2504.
  L-Selenocysteine <=> L-Alanine + Hydrogen selenide. L-Selenocysteine + Reduced acceptor <=> Hydrogen selenide + L-Alanine + Acceptor (R03599, EC 4.4.1.16). Catalysed by cysteine desulfurase / selenocysteine lyase: Alfi_2730.
  Glutaminyl-tRNA <=> L-Glutamine. ATP + L-Glutamine + tRNA(Gln) <=> AMP + Diphosphate + Glutaminyl-tRNA (R03652, EC 6.1.1.18). Catalysed by glutaminyl-tRNA synthetase: Alfi_2675.
  3'-CMP <=> Cytidine. 3'-CMP + H2O <=> Cytidine + Orthophosphate (R02370, EC 3.1.3.6). Catalysed by 5'/3'-nucleotidase: Alfi_1658.
  Globoside <=> alpha-D-Galactosyl-(1->4)-beta-D-galactosyl-(1->4)-beta-D-glucosyl-(1<->1)-ceramide. alpha-D-Galactosyl-(1->4)-beta-D-galactosyl-(1->4)-beta-D-glucosyl-(1<->1)-ceramide + N-Acetyl-D-galactosamine <=> Globoside + H2O (R04184, EC 3.2.1.52). Catalysed by hexosaminidase: Alfi_0052, Alfi_0077, Alfi_1074, Alfi_1077, Alfi_1091, Alfi_1109, Alfi_1325, Alfi_1560, Alfi_2668, Alfi_3171.
  alpha-D-Galactosyl-(1->4)-beta-D-galactosyl-(1->4)-beta-D-glucosyl-(1<->1)-ceramide <=> Lactosylceramide. alpha-D-Galactosyl-(1->4)-beta-D-galactosyl-(1->4)-beta-D-glucosyl-(1<->1)-ceramide + H2O <=> D-Galactose + Lactosylceramide (R03618, EC 3.2.1.22). Catalysed by alpha-galactosidase: Alfi_1529.
  N-Acetyl-D-galactosaminyl-(N-acetylneuraminyl)-D-galactosyl-D-glucosylceramide <=> GM3. N-Acetyl-D-galactosaminyl-(N-acetylneuraminyl)-D-galactosyl-D-glucosylceramide + H2O <=> GM3 + N-Acetyl-D-galactosamine (R04586, EC 3.2.1.52). Catalysed by hexosaminidase: Alfi_0052, Alfi_0077, Alfi_1074, Alfi_1077, Alfi_1091, Alfi_1109, Alfi_1325, Alfi_1560, Alfi_2668, Alfi_3171.
  L-Selenocystathionine <=> Selenohomocysteine. L-Selenocystathionine + H2O <=> Selenohomocysteine + Ammonia + Pyruvate (R04941, EC 4.4.1.13). Catalysed by cysteine-S-conjugate beta-lyase: Alfi_3028.
  Selenohomocysteine <=> L-Selenomethionine. Selenohomocysteine + 5-Methyltetrahydropteroyltri-L-glutamate <=> L-Selenomethionine + Tetrahydropteroyltri-L-glutamate (R09365, EC 2.1.1.13). Catalysed by 5-methyltetrahydrofolate--homocysteine methyltransferase: Alfi_0414.
  L-Selenomethionine <=> Selenomethionyl-tRNA(Met). ATP + L-Selenomethionine + tRNA(Met) <=> AMP + Diphosphate + Selenomethionyl-tRNA(Met) (R04773, EC 6.1.1.10). Catalysed by methionyl-tRNA synthetase: Alfi_1491.
  GA2 <=> Lactosylceramide. GA2 + H2O <=> Lactosylceramide + N-Acetyl-D-galactosamine (R03492, EC 3.2.1.52). Catalysed by hexosaminidase: Alfi_0052, Alfi_0077, Alfi_1074, Alfi_1077, Alfi_1091, Alfi_1109, Alfi_1325, Alfi_1560, Alfi_2668, Alfi_3171.
  Guanosine 3'-phosphate <=> Guanosine. Guanosine 3'-phosphate + H2O <=> Guanosine + Orthophosphate (R02148, EC 3.1.3.6). Catalysed by 5'/3'-nucleotidase: Alfi_1658.
  scyllo-Inositol <=> 2,4,6/3,5-Pentahydroxycyclohexanone. scyllo-Inositol + NADP+ <=> 2,4,6/3,5-Pentahydroxycyclohexanone + NADPH + H+ (R09954, EC 1.1.1.-). Catalysed by scyllo-inositol 2-dehydrogenase (NADP+): Alfi_0029.
  Linamarin <=> Acetone cyanohydrin. Linamarin + H2O <=> Acetone cyanohydrin + beta-D-Glucose (R10040, EC 3.2.1.21). Catalysed by beta-glucosidase: Alfi_0076, Alfi_1072, Alfi_1075, Alfi_1076, Alfi_1590, Alfi_1610, Alfi_2660.
  L-Allothreonine <=> L-2-Amino-3-oxobutanoic acid. L-Allothreonine + NADP+ <=> L-2-Amino-3-oxobutanoic acid + NADPH + H+ (R10851, EC 1.1.1.381). Catalysed by 3-hydroxy acid dehydrogenase / malonic semialdehyde reductase: Alfi_1752.
  (S)-2-Aminobutanoate <=> 2-Oxobutanoate. (S)-2-Aminobutanoate + 2-Oxoglutarate <=> 2-Oxobutanoate + L-Glutamate (R10991, EC 2.6.1.42). Catalysed by branched-chain amino acid aminotransferase: Alfi_1490.
  H. pylori KDO2-lipid IVA <=> Stearoyl-KDO2-lipid IVA. Octadecanoyl-[acyl-carrier protein] + H. pylori KDO2-lipid IVA <=> Stearoyl-KDO2-lipid IVA + Acyl-carrier protein (R12193, EC 2.3.1.-). Catalysed by Kdo2-lipid IVA lauroyltransferase/acyltransferase: Alfi_2672.
  Acyl-[acyl-carrier protein] <=> Acyl phosphate. Acyl-[acyl-carrier protein] + Orthophosphate <=> Acyl phosphate + Acyl-carrier protein (R12240, EC 2.3.1.274). Catalysed by phosphate acyltransferase: Alfi_0604.
  Daidzin <=> Daidzein. Daidzin + H2O <=> Daidzein + beta-D-Glucose (R13051, EC 3.2.1.21). Catalysed by beta-glucosidase: Alfi_0076, Alfi_1072, Alfi_1075, Alfi_1076, Alfi_1590, Alfi_1610, Alfi_2660.
  Acyl-[acyl-carrier protein] + Malonyl-[acyl-carrier protein] <=> 3-Oxoacyl-[acyl-carrier protein] + CO2 + Acyl-carrier protein (R02768, EC 2.3.1.179, 2.3.1.41). Catalysed by 3-oxoacyl-[acyl-carrier-protein] synthase I: Alfi_1540, Alfi_1542, Alfi_1548; 3-oxoacyl-[acyl-carrier-protein] synthase II: Alfi_0254.

Other genes on the map:
  Alfi_0434: archaeal/vacuolar-type H+-ATPase subunit A [K02117; EC 7.1.2.2, 7.2.2.1]
  Alfi_0433: V/A-type H+/Na+-transporting ATPase subunit B [K02118]
  Alfi_0432: V/A-type H+/Na+-transporting ATPase subunit D [K02120]
  Alfi_0436: V/A-type H+/Na+-transporting ATPase subunit E [K02121]
  Alfi_0431: V/A-type H+/Na+-transporting ATPase subunit I [K02123]
  Alfi_0430: V/A-type H+/Na+-transporting ATPase subunit K [K02124]
  Alfi_2561: glucosamine-6-phosphate isomerase [K02564; EC 3.5.99.6]
  Alfi_2562: 6-phosphogluconolactonase/glucosamine-6-phosphate isomerase/deaminase [K02564; EC 3.5.99.6]
  Alfi_1439: cell division protein FtsI/penicillin-binding protein 2 [K03587; EC 3.4.16.4]
  Alfi_0903: membrane carboxypeptidase/penicillin-binding protein [K05366; EC 2.4.99.28, 3.4.16.4]
  Alfi_1847: penicillin-binding protein 1C [K05367; EC 2.4.99.28]
  Alfi_1982: cell division protein FtsI/penicillin-binding protein 2 [K05515; EC 3.4.16.4]

Modules complete in this genome:
  Lysine biosynthesis, DAP aminotransferase pathway, aspartate => lysine (M00527)
  Valine/isoleucine biosynthesis, pyruvate => valine / 2-oxobutanoate => isoleucine (M00019)
  Serine biosynthesis, glycerate-3P => serine (M00020)
  Tetrahydrofolate biosynthesis, GTP => THF (M00126)
  Histidine biosynthesis, PRPP => histidine (M00026)
  De novo purine biosynthesis, PRPP + glutamine => IMP (M00048)
  beta-Oxidation, acyl-CoA synthesis (M00086)
  CMP-KDO biosynthesis, ribulose-5P => CMP-KDO (M00063)
  Histidine degradation, histidine => N-formiminoglutamate => glutamate (M00045)
  Glycolysis, core module involving three-carbon compounds (M00002)
  PRPP biosynthesis, ribose-5P => PRPP (M00005)
  Glycolysis (Embden-Meyerhof pathway), glucose => pyruvate (M00001)
  NAD biosynthesis, aspartate => quinolinate => NAD (M00115)
  Pentose phosphate pathway, non-oxidative phase, fructose-6P => ribose-5P (M00007)
  Proline biosynthesis, glutamate => proline (M00015)
  Threonine biosynthesis, aspartate => homoserine => threonine (M00018)
  Coenzyme A biosynthesis, pantothenate => CoA (M00120)
  Isoleucine biosynthesis, pyruvate => 2-oxobutanoate (M00535)
  Glycine cleavage system (M00621)
  Leucine biosynthesis, 2-oxoisovalerate => 2-oxoisocaproate (M00432)
  Fatty acid biosynthesis, elongation (M00083)
  Pyruvate oxidation, pyruvate => acetyl-CoA (M00307)
  Phosphatidylethanolamine (PE) biosynthesis, PA => PS => PE (M00093)
  CAM (Crassulacean acid metabolism), light (M00169)
  Glycogen degradation, glycogen => glucose-6P (M00855)
  dTDP-L-Rha biosynthesis, Glc-1P => dTDP-L-Rha (M00793)
  Lipoic acid biosynthesis, plants and bacteria, octanoyl-ACP => dihydrolipoyl-E2/H (M00881)
  GDP-Man biosynthesis, Fru-6P => GDP-Man (M01000)

Related pathways:
  Glycolysis / Gluconeogenesis; Citrate cycle (TCA cycle); Pentose phosphate pathway; Pentose and glucuronate interconversions; Fructose and mannose metabolism; Galactose metabolism; Fatty acid biosynthesis; Secondary bile acid biosynthesis; Ubiquinone and other terpenoid-quinone biosynthesis; Oxidative phosphorylation; Arginine biosynthesis; Purine metabolism; Pyrimidine metabolism; Alanine, aspartate and glutamate metabolism; Glycine, serine and threonine metabolism; Monobactam biosynthesis; Cysteine and methionine metabolism; Valine, leucine and isoleucine degradation; Valine, leucine and isoleucine biosynthesis; Lysine biosynthesis; Lysine degradation; Arginine and proline metabolism; Carbapenem biosynthesis; Histidine metabolism; Tyrosine metabolism; Phenylalanine metabolism; Benzoate degradation; Tryptophan metabolism; Phenylalanine, tyrosine and tryptophan biosynthesis; Novobiocin biosynthesis; beta-Alanine metabolism; Taurine and hypotaurine metabolism; Selenocompound metabolism; Cyanoamino acid metabolism; D-Amino acid metabolism; Glutathione metabolism; Starch and sucrose metabolism; Other glycan degradation; Amino sugar and nucleotide sugar metabolism; Streptomycin biosynthesis; Polyketide sugar unit biosynthesis; Acarbose and validamycin biosynthesis; Lipopolysaccharide biosynthesis; O-Antigen nucleotide sugar biosynthesis; O-Antigen repeat unit biosynthesis; Exopolysaccharide biosynthesis; Peptidoglycan biosynthesis; Teichoic acid biosynthesis; Glycerolipid metabolism; Inositol phosphate metabolism; Glycerophospholipid metabolism; Sphingolipid metabolism; Pyruvate metabolism; Glyoxylate and dicarboxylate metabolism; Propanoate metabolism; Butanoate metabolism; C5-Branched dibasic acid metabolism; One carbon pool by folate; Methane metabolism; Carbon fixation by Calvin cycle; Other carbon fixation pathways; Thiamine metabolism; Riboflavin metabolism; Vitamin B6 metabolism; Nicotinate and nicotinamide metabolism; Pantothenate and CoA biosynthesis; Biotin metabolism; Lipoic acid metabolism; Folate biosynthesis; Porphyrin metabolism; Terpenoid backbone biosynthesis; Nitrogen metabolism; Sulfur metabolism; Degradation of flavonoids; Biosynthesis of various plant secondary metabolites
